Lactobacillus casei LcA strain Actimel (Tjmoutinho/Lactobacillus): Retinol metabolism
Organism: Lacticaseibacillus casei LcA
4 reactions and 3 genes.
The model file names no subsystems; reactions are grouped by the subsystem or pathway that their identifiers have in BiGG, VMH, KEGG or MetaCyc, so a group may be only a fragment of its pathway.

reaction | equation | compartment | EC | gene rule | PMID
rxn01701_c: Palmitoyl-CoA:retinol O-acyltransferase | Palmitoyl-CoA + Retinol <=> CoA + Retinol palmitate | cytosol | 2.3.1.76 | 1312920_._5_._peg_._1139 | -
rxn06160_c: Acyl-CoA:retinol O-acyltransferase | Retinol + Acyl-CoA <=> CoA + H+ + Retinyl ester | cytosol | 2.3.1.76 | 1312920_._5_._peg_._1139 | -
rxn01530_c: Retinol:NAD+ oxidoreductase | NAD + Retinol <=> NADH + H+ + Retinal | cytosol | 1.1.1.1, 1.1.1.105 | 1312920_._5_._peg_._2414 or 1312920_._5_._peg_._846 | -
rxn11892_c: Palmitoyl-CoA:retinol O-acyltransferase | Palmitoyl-CoA + 11-cis-Retinol <=> CoA + 11-cis-Retinyl palmitate | cytosol | 2.3.1.76 | 1312920_._5_._peg_._1139 | -

Genes: 1312920_._5_._peg_._1139, 1312920_._5_._peg_._2414, 1312920_._5_._peg_._846